Inositol phosphate metabolism in Cutibacterium acnes subsp. defendens ATCC 11828
Subsystem of 1091045.3 (emmamglass/PATHGENN), a genome-scale metabolic model of Cutibacterium acnes subsp. defendens ATCC 11828. It holds 8 reactions and 11 genes.
The model file names no subsystems; reactions are grouped by the subsystem or pathway that their identifiers have in BiGG, VMH, KEGG or MetaCyc, so a group may be only a fragment of its pathway.
Gene identifiers with a prefix, such as pad:TIIST44_07035, appear to be sequence matches in KEGG and can belong to other species.

1. 5-Deoxy-Glucuranate Isomerase (rxn12146_c), EC 5.3.1.-
   5-Deoxy glucuronic acid <-> DKH  (cytosol)
   Genes: pad:TIIST44_07035

2. 1D-myo-Inositol 1-phosphate phosphohydrolase (rxn30897_c), EC 3.1.3.25
   Inositol 1-phosphate + H2O -> L-Inositol + Phosphate  (cytosol)
   Genes: rru:Rru_A1687

3. 1D-myo-Inositol 4-phosphate phosphohydrolase (rxn28169_c), EC 3.1.3.25
   Inositol 4-phosphate + H2O -> Phosphate + L-Inositol  (cytosol)
   Genes: rru:Rru_A1687

4. ATP:5-dehydro-2-deoxy-D-gluconate 6-phosphotransferase (rxn03023_c), EC 2.7.1.92
   5-Dehydro-2-deoxy-D-gluconate + ATP <-> DKHP + ADP + H+  (cytosol)
   Genes: pac:PPA0456

5. D-Chiro-Inositol:Nad+ Oxidoreductase (rxn16798_c), EC 1.1.1.18, 1.1.1.369
   (+)-chiro-inositol + NAD <-> (2R,3R,4S,5S,6R)-2,3,4,5,6-pentahydroxycyclohexanone + NADH + H+  (cytosol)
   Genes: ppc:HMPREF9154_0128 or msm:MSMEG_4650 or kol:Kole_0987 or pad:TIIST44_07100

6. scyllo-inositol:NADP+ oxidoreductase (rxn16801_c), EC 1.1.1.-, 1.1.1.371
   scyllo-Inositol + NADP <-> NADPH + H+ + 2-Inosose  (cytosol)
   Genes: marb:CJ263_00335

7. 2,4,6/3,5-Pentahydroxycyclohexanone hydro-lyase (rxn02007_c), EC 4.2.1.44
   2-Inosose -> DKDI + H2O  (cytosol)
   Genes: pad:TIIST44_07095 or rla:Rhola_00000960

8. 3D-(3,5/4)-Trihydroxycyclohexane-1,2-Dione Acylhydrolase (Decyclizing) (rxn12147_c), EC 3.7.1.-, 3.7.1.22
   H+ + 5-Deoxy glucuronic acid -> H2O + DKDI  (cytosol)
   Genes: pad:TIIST44_07040